A KEGG organism pathway
Organism: Butyricimonas virosa (Prokaryotes > Bacteria > Bacteroidota > Butyricimonas) (part 3 of 5)
The steps and any description are KEGG's general ones. This genome's genes are matched to them by orthology.

## Reaction sequence 38 (genes listed for only part of it)
Step 2: 1-Deoxy-D-xylulose 5-phosphate <=> 2-C-Methyl-D-erythritol 4-phosphate. 2-C-Methyl-D-erythritol 4-phosphate + NADP+ <=> 1-Deoxy-D-xylulose 5-phosphate + NADPH + H+ (R05688, EC 1.1.1.267). Catalysed by 1-deoxy-D-xylulose-5-phosphate reductoisomerase: I6J59_16850.
Step 3: 2-C-Methyl-D-erythritol 4-phosphate <=> 4-(Cytidine 5'-diphospho)-2-C-methyl-D-erythritol. Reaction R05633. No gene is listed for this step.
Step 4: 4-(Cytidine 5'-diphospho)-2-C-methyl-D-erythritol <=> 2-Phospho-4-(cytidine 5'-diphospho)-2-C-methyl-D-erythritol. 4-(Cytidine 5'-diphospho)-2-C-methyl-D-erythritol + ATP <=> 2-Phospho-4-(cytidine 5'-diphospho)-2-C-methyl-D-erythritol + ADP (R05634, EC 2.7.1.148). Catalysed by 4-diphosphocytidyl-2-C-methyl-D-erythritol kinase: I6J59_13850.
Step 5: 2-Phospho-4-(cytidine 5'-diphospho)-2-C-methyl-D-erythritol <=> 2-C-Methyl-D-erythritol 2,4-cyclodiphosphate. 2-Phospho-4-(cytidine 5'-diphospho)-2-C-methyl-D-erythritol <=> 2-C-Methyl-D-erythritol 2,4-cyclodiphosphate + CMP (R05637, EC 4.6.1.12). Catalysed by 2-C-methyl-D-erythritol 2,4-cyclodiphosphate synthase: I6J59_06505.
Step 6: 2-C-Methyl-D-erythritol 2,4-cyclodiphosphate <=> 1-Hydroxy-2-methyl-2-butenyl 4-diphosphate. 2-C-Methyl-D-erythritol 2,4-cyclodiphosphate + 2 Reduced ferredoxin <=> 1-Hydroxy-2-methyl-2-butenyl 4-diphosphate + H2O + 2 Oxidized ferredoxin (R08689, EC 1.17.7.1). Catalysed by (E)-4-hydroxy-3-methylbut-2-enyl-diphosphate synthase: ispG (I6J59_19520). Alternatively: 1-Hydroxy-2-methyl-2-butenyl 4-diphosphate + H2O + Oxidized flavodoxin <=> 2-C-Methyl-D-erythritol 2,4-cyclodiphosphate + Reduced flavodoxin (R10859, EC 1.17.7.3). Catalysed by (E)-4-hydroxy-3-methylbut-2-enyl-diphosphate synthase: ispG.
Step 7: 1-Hydroxy-2-methyl-2-butenyl 4-diphosphate <=> Isopentenyl diphosphate. 1-Hydroxy-2-methyl-2-butenyl 4-diphosphate + 2 Reduced ferredoxin + 2 H+ <=> Isopentenyl diphosphate + 2 Oxidized ferredoxin + H2O (R05884, EC 1.17.7.4). Catalysed by 4-hydroxy-3-methylbut-2-en-1-yl diphosphate reductase: I6J59_16585.
Step 8: Isopentenyl diphosphate <=> Dimethylallyl diphosphate. Reaction R01123. No gene is listed for this step.

## Reaction sequence 39 (genes listed for only part of it)
Step 1: Sulfur-carrier protein <=> Adenylyl-[sulfur-carrier protein]. Reaction R07459. No gene is listed for this step.
Step 2: Adenylyl-[sulfur-carrier protein] <=> Thiocarboxy-[sulfur-carrier protein]. Reaction R07461. No gene is listed for this step.
Step 3: New starting compound: L-Tyrosine <=> Iminoglycine. L-Tyrosine + S-Adenosyl-L-methionine + Reduced acceptor <=> Iminoglycine + 4-Cresol + 5'-Deoxyadenosine + L-Methionine + Acceptor (R10246, EC 4.1.99.19). Catalysed by 2-iminoacetate synthase: hydG (I6J59_07535), thiH (I6J59_13455).
Step 4: 1-Deoxy-D-xylulose 5-phosphate + Iminoglycine + Thiocarboxy-[sulfur-carrier protein] <=> 2-[(2R,5Z)-2-Carboxy-4-methylthiazol-5(2H)-ylidene]ethyl phosphate. 1-Deoxy-D-xylulose 5-phosphate + Iminoglycine + Thiocarboxy-[sulfur-carrier protein] <=> 2-[(2R,5Z)-2-Carboxy-4-methylthiazol-5(2H)-ylidene]ethyl phosphate + Sulfur-carrier protein + 2 H2O (R10247, EC 2.8.1.10). Catalysed by thiazole synthase: I6J59_13450.
Step 5: 2-[(2R,5Z)-2-Carboxy-4-methylthiazol-5(2H)-ylidene]ethyl phosphate <=> 2-(2-Carboxy-4-methylthiazol-5-yl)ethyl phosphate. Reaction R09977. No gene is listed for this step.
Step 6: New starting compound: Aminoimidazole ribotide <=> 4-Amino-2-methyl-5-(phosphooxymethyl)pyrimidine. Aminoimidazole ribotide + S-Adenosyl-L-methionine <=> 4-Amino-2-methyl-5-(phosphooxymethyl)pyrimidine + 5'-Deoxyadenosine + L-Methionine + Formate + CO (R03472, EC 4.1.99.17). Catalysed by phosphomethylpyrimidine synthase: thiC (I6J59_13440).
Step 7: 4-Amino-2-methyl-5-(phosphooxymethyl)pyrimidine <=> 4-Amino-5-hydroxymethyl-2-methylpyrimidine diphosphate. Reaction R04509 (thiD, I6J59_13445), as in step 3 of reaction sequence 22.
Step 8: 4-Amino-5-hydroxymethyl-2-methylpyrimidine diphosphate + 2-(2-Carboxy-4-methylthiazol-5-yl)ethyl phosphate <=> Thiamin monophosphate. 4-Amino-5-hydroxymethyl-2-methylpyrimidine diphosphate + 2-(2-Carboxy-4-methylthiazol-5-yl)ethyl phosphate <=> Thiamin monophosphate + Diphosphate + CO2 (R10712, EC 2.5.1.3). Catalysed by thiamine-phosphate pyrophosphorylase: thiE; hydroxymethylpyrimidine kinase / phosphomethylpyrimidine kinase / thiamine-phosphate diphosphorylase: I6J59_13445.
Step 9: Thiamin monophosphate <=> Thiamin diphosphate. ATP + Thiamin monophosphate <=> ADP + Thiamin diphosphate (R00617, EC 2.7.4.16). Catalysed by thiamine-monophosphate kinase: thiL (I6J59_17480).

## Reaction sequence 40 (genes listed for only part of it)
Step 1: L-Glutamate <=> N-Acetyl-L-glutamate. Reaction R00259. No gene is listed for this step.
Step 2: N-Acetyl-L-glutamate <=> N-Acetyl-L-glutamate 5-phosphate. ATP + N-Acetyl-L-glutamate <=> ADP + N-Acetyl-L-glutamate 5-phosphate (R02649, EC 2.7.2.8). Catalysed by acetylglutamate kinase: argB (I6J59_04285).
Step 3: N-Acetyl-L-glutamate 5-phosphate <=> N-Acetyl-L-glutamate 5-semialdehyde. N-Acetyl-L-glutamate 5-semialdehyde + Orthophosphate + NADP+ <=> N-Acetyl-L-glutamate 5-phosphate + NADPH + H+ (R03443, EC 1.2.1.38). Catalysed by N-acetyl-gamma-glutamyl-phosphate reductase: I6J59_04275.
Step 4: N-Acetyl-L-glutamate 5-semialdehyde <=> N-Acetylornithine. N-Acetylornithine + 2-Oxoglutarate <=> N-Acetyl-L-glutamate 5-semialdehyde + L-Glutamate (R02283, EC 2.6.1.11). Catalysed by acetylornithine/N-succinyldiaminopimelate aminotransferase: I6J59_04280.
Step 5: N-Acetylornithine + Carbamoyl phosphate <=> N-Acetyl-L-citrulline. Reaction R07245. No gene is listed for this step.
Step 6: N-Acetyl-L-citrulline <=> L-Citrulline. N-Acetyl-L-citrulline + H2O <=> Acetate + L-Citrulline (R09107, EC 3.5.1.16). Catalysed by acetylornithine deacetylase: I6J59_04290.
Step 7: L-Citrulline + L-Aspartate <=> N-(L-Arginino)succinate. Reaction R01954 (I6J59_04270), as in step 2 of reaction sequence 25.
Step 8: N-(L-Arginino)succinate <=> L-Arginine + Fumarate. Reaction R01086 (argH), as in step 3 of reaction sequence 25.

## Reaction sequence 41 (genes listed for only part of it)
Step 1: Phosphoenolpyruvate + D-Erythrose 4-phosphate <=> 2-Dehydro-3-deoxy-D-arabino-heptonate 7-phosphate. Reaction R01826. No gene is listed for this step.
Step 2: 2-Dehydro-3-deoxy-D-arabino-heptonate 7-phosphate <=> 3-Dehydroquinate. 2-Dehydro-3-deoxy-D-arabino-heptonate 7-phosphate <=> 3-Dehydroquinate + Orthophosphate (R03083, EC 4.2.3.4). Catalysed by 3-dehydroquinate synthase: aroB (I6J59_04435).
Step 3: 3-Dehydroquinate <=> 3-Dehydroshikimate. 3-Dehydroquinate <=> 3-Dehydroshikimate + H2O (R03084, EC 4.2.1.10). Catalysed by 3-dehydroquinate dehydratase II: aroQ (I6J59_09500).
Step 4: 3-Dehydroshikimate <=> Shikimate. Reaction R02413. No gene is listed for this step.
Step 5: Shikimate <=> Shikimate 3-phosphate. ATP + Shikimate <=> ADP + Shikimate 3-phosphate (R02412, EC 2.7.1.71). Catalysed by shikimate kinase: I6J59_09110.
Step 6: Shikimate 3-phosphate <=> 5-O-(1-Carboxyvinyl)-3-phosphoshikimate. Phosphoenolpyruvate + Shikimate 3-phosphate <=> Orthophosphate + 5-O-(1-Carboxyvinyl)-3-phosphoshikimate (R03460, EC 2.5.1.19). Catalysed by 3-phosphoshikimate 1-carboxyvinyltransferase: I6J59_04440.
Step 7: 5-O-(1-Carboxyvinyl)-3-phosphoshikimate <=> Chorismate. 5-O-(1-Carboxyvinyl)-3-phosphoshikimate <=> Chorismate + Orthophosphate (R01714, EC 4.2.3.5). Catalysed by chorismate synthase: aroC (I6J59_14445).

## Reaction sequence 42 (genes listed for only part of it)
Step 1: IMP <=> Xanthosine 5'-phosphate. IMP + NAD+ + H2O <=> Xanthosine 5'-phosphate + NADH + H+ (R01130, EC 1.1.1.205). Catalysed by IMP dehydrogenase: I6J59_13915.
Step 2: Xanthosine 5'-phosphate <=> GMP. ATP + Xanthosine 5'-phosphate + Ammonia <=> AMP + Diphosphate + GMP (R01230, EC 6.3.5.2). Catalysed by GMP synthase (glutamine-hydrolysing): guaA (I6J59_11825). Alternatively: ATP + Xanthosine 5'-phosphate + L-Glutamine + H2O <=> AMP + Diphosphate + GMP + L-Glutamate (R01231, EC 6.3.5.2). Catalysed by GMP synthase (glutamine-hydrolysing): guaA.
Step 3: GMP <=> GDP. ATP + GMP <=> ADP + GDP (R00332, EC 2.7.4.8). Catalysed by guanylate kinase: gmk (I6J59_01890).
Step 4: GDP <=> GTP. Reaction R00330. No gene is listed for this step.

## Reaction sequence 43 (genes listed for only part of it)
Step 1: Sedoheptulose 7-phosphate <=> D-glycero-beta-D-manno-Heptose 7-phosphate (R05645, EC 5.3.1.28). Catalysed by D-sedoheptulose 7-phosphate isomerase: lpcA (I6J59_00440).
Step 2: D-glycero-beta-D-manno-Heptose 7-phosphate <=> D-glycero-beta-D-manno-Heptose 1,7-bisphosphate. ATP + D-glycero-beta-D-manno-Heptose 7-phosphate <=> ADP + D-glycero-beta-D-manno-Heptose 1,7-bisphosphate (R05646, EC 2.7.1.167). Catalysed by D-glycero-beta-D-manno-heptose-7-phosphate kinase: rfaE1 (I6J59_08545).
Step 3: D-glycero-beta-D-manno-Heptose 1,7-bisphosphate <=> D-glycero-beta-D-manno-Heptose 1-phosphate. D-glycero-beta-D-manno-Heptose 1,7-bisphosphate + H2O <=> D-glycero-beta-D-manno-Heptose 1-phosphate + Orthophosphate (R05647, EC 3.1.3.82). Catalysed by D-glycero-D-manno-heptose 1,7-bisphosphate phosphatase: I6J59_13505.
Step 4: D-glycero-beta-D-manno-Heptose 1-phosphate <=> ADP-D-glycero-beta-D-manno-heptose. ATP + D-glycero-beta-D-manno-Heptose 1-phosphate <=> Diphosphate + ADP-D-glycero-beta-D-manno-heptose (R05644, EC 2.7.7.70). Catalysed by D-glycero-beta-D-manno-heptose 1-phosphate adenylyltransferase: rfaE2 (I6J59_03055).
Step 5: ADP-D-glycero-beta-D-manno-heptose <=> ADP-L-glycero-beta-D-manno-heptose. Reaction R05176. No gene is listed for this step.

## Reaction sequence 44 (genes listed for only part of it)
Step 1: L-Valine <=> 3-Methyl-2-oxobutanoic acid. L-Valine + 2-Oxoglutarate <=> 3-Methyl-2-oxobutanoic acid + L-Glutamate (R01214, EC 2.6.1.42). Catalysed by branched-chain amino acid aminotransferase: I6J59_12190.
Step 2: 3-Methyl-2-oxobutanoic acid <=> 2-Dehydropantoate. 5,10-Methylenetetrahydrofolate + 3-Methyl-2-oxobutanoic acid + H2O <=> Tetrahydrofolate + 2-Dehydropantoate (R01226, EC 2.1.2.11). Catalysed by 3-methyl-2-oxobutanoate hydroxymethyltransferase: panB (I6J59_14695).
Step 3: 2-Dehydropantoate <=> (R)-Pantoate. Reaction R02472. No gene is listed for this step.
Step 4: New starting compound: L-Aspartate <=> beta-Alanine. L-Aspartate <=> beta-Alanine + CO2 (R00489, EC 4.1.1.11, 4.1.1.15). Catalysed by aspartate 1-decarboxylase: I6J59_03060; glutamate decarboxylase: I6J59_15670.
Step 5: (R)-Pantoate + beta-Alanine <=> Pantothenate. ATP + (R)-Pantoate + beta-Alanine <=> AMP + Diphosphate + Pantothenate (R02473, EC 6.3.2.1). Catalysed by pantoate--beta-alanine ligase: I6J59_03065.

## Reaction sequence 45 (genes listed for only part of it)
Step 1: AMP <=> IMP. Reaction R00181. No gene is listed for this step.
Step 2: IMP <=> Inosine. IMP + H2O <=> Inosine + Orthophosphate (R01126, EC 3.1.3.5). Catalysed by 5'-nucleotidase / UDP-sugar diphosphatase: I6J59_17720.
Step 3: From the substrate of step 1: AMP <=> Adenosine. AMP + H2O <=> Adenosine + Orthophosphate (R00183, EC 3.1.3.5). Catalysed by 5'-nucleotidase / UDP-sugar diphosphatase: I6J59_17720.
Step 4: Adenosine <=> Inosine. Adenosine + H2O <=> Inosine + Ammonia (R01560, EC 3.5.4.4). Catalysed by purine-nucleoside/S-methyl-5'-thioadenosine phosphorylase / adenosine deaminase: pgeF (I6J59_18775).
Step 5: Inosine <=> Hypoxanthine. Inosine + Orthophosphate <=> Hypoxanthine + alpha-D-Ribose 1-phosphate (R01863, EC 2.4.2.1). Catalysed by purine-nucleoside phosphorylase: I6J59_18755; purine-nucleoside/S-methyl-5'-thioadenosine phosphorylase / adenosine deaminase: pgeF.
Step 6: Hypoxanthine <=> Xanthine. Reaction R01768 or R01769. No gene is listed for this step.
Step 7: Xanthine <=> Urate. Reaction R02103 or R02107. No gene is listed for this step.

## Reaction sequence 46 (genes listed for only part of it)
Step 1: D-Fructose 6-phosphate <=> D-Glucosamine 6-phosphate. L-Glutamine + D-Fructose 6-phosphate <=> L-Glutamate + D-Glucosamine 6-phosphate (R00768, EC 2.6.1.16). Catalysed by glutamine---fructose-6-phosphate transaminase (isomerizing): glmS (I6J59_18435).
Step 2: D-Glucosamine 6-phosphate <=> alpha-D-Glucosamine 1-phosphate. Reaction R02060. No gene is listed for this step.
Step 3: alpha-D-Glucosamine 1-phosphate <=> N-Acetyl-alpha-D-glucosamine 1-phosphate. Reaction R05332. No gene is listed for this step.
Step 4: N-Acetyl-alpha-D-glucosamine 1-phosphate <=> UDP-N-acetyl-alpha-D-glucosamine. Reaction R00416. No gene is listed for this step.
Step 5: UDP-N-acetyl-alpha-D-glucosamine <=> UDP-N-acetyl-3-(1-carboxyvinyl)-D-glucosamine. Phosphoenolpyruvate + UDP-N-acetyl-alpha-D-glucosamine <=> UDP-N-acetyl-3-(1-carboxyvinyl)-D-glucosamine + Orthophosphate (R00660, EC 2.5.1.7). Catalysed by UDP-N-acetylglucosamine 1-carboxyvinyltransferase: murA (I6J59_18730).
Step 6: UDP-N-acetyl-3-(1-carboxyvinyl)-D-glucosamine <=> UDP-N-acetylmuramate. UDP-N-acetylmuramate + NAD+ <=> UDP-N-acetyl-3-(1-carboxyvinyl)-D-glucosamine + NADH + H+ (R03191, EC 1.3.1.98). Catalysed by UDP-N-acetylmuramate dehydrogenase: murB (I6J59_18185). Alternatively: UDP-N-acetylmuramate + NADP+ <=> UDP-N-acetyl-3-(1-carboxyvinyl)-D-glucosamine + NADPH + H+ (R03192, EC 1.3.1.98). Catalysed by UDP-N-acetylmuramate dehydrogenase: murB.

## Reaction sequence 47
Step 1: Dimethylallyl diphosphate + Isopentenyl diphosphate <=> Geranyl diphosphate. Dimethylallyl diphosphate + Isopentenyl diphosphate <=> Diphosphate + Geranyl diphosphate (R01658, EC 2.5.1.1). Catalysed by geranylgeranyl diphosphate synthase, type II: I6J59_02565.
Step 2: Geranyl diphosphate + Isopentenyl diphosphate <=> trans,trans-Farnesyl diphosphate. Geranyl diphosphate + Isopentenyl diphosphate <=> Diphosphate + trans,trans-Farnesyl diphosphate (R02003, EC 2.5.1.10). Catalysed by geranylgeranyl diphosphate synthase, type II: I6J59_02565.
Step 3: trans,trans-Farnesyl diphosphate + Isopentenyl diphosphate <=> Geranylgeranyl diphosphate. trans,trans-Farnesyl diphosphate + Isopentenyl diphosphate <=> Diphosphate + Geranylgeranyl diphosphate (R02061, EC 2.5.1.29). Catalysed by geranylgeranyl diphosphate synthase, type II: I6J59_02565.

## Reaction sequence 48 (genes listed for only part of it)
Step 1: IMP <=> N6-(1,2-Dicarboxyethyl)-AMP. GTP + IMP + L-Aspartate <=> GDP + Orthophosphate + N6-(1,2-Dicarboxyethyl)-AMP (R01135, EC 6.3.4.4). Catalysed by adenylosuccinate synthase: I6J59_17065.
Step 2: N6-(1,2-Dicarboxyethyl)-AMP <=> AMP. N6-(1,2-Dicarboxyethyl)-AMP <=> Fumarate + AMP (R01083, EC 4.3.2.2). Catalysed by adenylosuccinate lyase: purB.
Step 3: AMP <=> ADP. ATP + AMP <=> 2 ADP (R00127, EC 2.7.4.3). Catalysed by adenylate kinase: I6J59_11585.
Step 4: ADP <=> ATP. Reaction R00331. No gene is listed for this step.

## Reaction sequence 49 (genes listed for only part of it)
Step 1: UMP <=> UDP. ATP + UMP <=> ADP + UDP (R00158, EC 2.7.4.22). Catalysed by uridylate kinase: I6J59_02805.
Step 2: UDP <=> UTP. Reaction R00156. No gene is listed for this step.
Step 3: UTP <=> CTP. ATP + UTP + Ammonia <=> ADP + Orthophosphate + CTP (R00571, EC 6.3.4.2). Catalysed by CTP synthase: I6J59_05795. Alternatively: ATP + UTP + L-Glutamine + H2O <=> ADP + Orthophosphate + CTP + L-Glutamate (R00573, EC 6.3.4.2). Catalysed by CTP synthase: I6J59_05795.
Step 4: CTP <=> CDP. Reaction R00570. No gene is listed for this step.

## Reaction sequence 50 (genes listed for only part of it)
Step 1: D-Galactose <=> alpha-D-Galactose (R10619, EC 5.1.3.3). Catalysed by aldose 1-epimerase: I6J59_06580.
Step 2: alpha-D-Galactose <=> alpha-D-Galactose 1-phosphate. ATP + alpha-D-Galactose <=> ADP + alpha-D-Galactose 1-phosphate (R01092, EC 2.7.1.6). Catalysed by galactokinase: I6J59_06585.
Step 3: alpha-D-Galactose 1-phosphate + UDP-glucose <=> UDP-alpha-D-galactose + D-Glucose 1-phosphate. Reaction R00955. No gene is listed for this step.
Step 4: UDP-alpha-D-galactose <=> UDP-glucose. UDP-glucose <=> UDP-alpha-D-galactose (R00291, EC 5.1.3.2). Catalysed by UDP-glucose 4-epimerase: I6J59_14310, galE (I6J59_18440).

## Reaction sequence 51 (genes listed for only part of it)
Step 1: Acetyl-CoA <=> Malonyl-CoA. Reaction R00742. No gene is listed for this step.
Step 2: Malonyl-CoA <=> Malonyl-[acyl-carrier protein]. Malonyl-CoA + Acyl-carrier protein <=> CoA + Malonyl-[acyl-carrier protein] (R01626, EC 2.3.1.39). Catalysed by [acyl-carrier-protein] S-malonyltransferase: fabD (I6J59_18050).
Step 3: From the substrate of step 1: Acetyl-CoA <=> Acetyl-[acyl-carrier protein]. Reaction R01624. No gene is listed for this step.
Step 4: Acetyl-[acyl-carrier protein] + Malonyl-[acyl-carrier protein] <=> Acetoacetyl-[acp]. Reaction R04355 (fabF), as in step 1 of reaction sequence 1.
- Alternative to steps 3-4: Acetyl-CoA + Malonyl-[acyl-carrier protein] <=> Acetoacetyl-[acp]. Acetyl-CoA + Malonyl-[acyl-carrier protein] <=> Acetoacetyl-[acp] + CoA + CO2 (R10707, EC 2.3.1.180). Catalysed by 3-oxoacyl-[acyl-carrier-protein] synthase III: I6J59_01765, I6J59_02255, I6J59_11505.

## Reaction sequence 52 (genes listed for only part of it)
Step 1: L-Methionine <=> S-Adenosyl-L-methionine. Orthophosphate + Diphosphate + S-Adenosyl-L-methionine <=> ATP + L-Methionine + H2O (R00177, EC 2.5.1.6). Catalysed by S-adenosylmethionine synthetase: I6J59_18645.
Step 2: S-Adenosyl-L-methionine <=> S-Adenosyl-L-homocysteine. Reaction R10404. No gene is listed for this step.
Step 3: S-Adenosyl-L-homocysteine <=> S-Ribosyl-L-homocysteine. S-Adenosyl-L-homocysteine + H2O <=> S-Ribosyl-L-homocysteine + Adenine (R00194, EC 3.2.2.9). Catalysed by adenosylhomocysteine nucleosidase: I6J59_07570.
Step 4: S-Ribosyl-L-homocysteine <=> L-Homocysteine. S-Ribosyl-L-homocysteine <=> (S)-4,5-Dihydroxypentane-2,3-dione + L-Homocysteine (R01291, EC 4.4.1.21). Catalysed by S-ribosylhomocysteine lyase: I6J59_07575.
Step 5: L-Homocysteine <=> L-Cystathionine. Reaction R10305. No gene is listed for this step.
Step 6: L-Cystathionine <=> L-Cysteine. Reaction R01001. No gene is listed for this step.

## Reaction sequence 53 (genes listed for only part of it)
Step 1: D-Glucose 1-phosphate <=> UDP-glucose. Reaction R00289. No gene is listed for this step.
Step 2: UDP-glucose <=> Amylose. UDP-glucose + Amylose <=> UDP + Amylose (R00292, EC 2.4.1.11). Catalysed by glycogen phosphorylase/synthase: glgP (I6J59_15245).
Step 3: From the substrate of step 1: D-Glucose 1-phosphate <=> ADP-glucose. Reaction R00948. No gene is listed for this step.
Step 4: ADP-glucose <=> Amylose. ADP-glucose + Amylose <=> ADP + Amylose (R02421, EC 2.4.1.21). Catalysed by starch synthase: I6J59_18430.
Step 5: Amylose <=> Starch (R02110, EC 2.4.1.18). Catalysed by 1,4-alpha-glucan branching enzyme: I6J59_15265.

## Reaction sequence 54 (genes listed for only part of it)
Step 1: GMP <=> Guanosine. GMP + H2O <=> Guanosine + Orthophosphate (R01227, EC 3.1.3.5). Catalysed by 5'-nucleotidase / UDP-sugar diphosphatase: I6J59_17720.
Step 2: Guanosine <=> Guanine. Guanosine + Orthophosphate <=> Guanine + alpha-D-Ribose 1-phosphate (R02147, EC 2.4.2.1). Catalysed by purine-nucleoside phosphorylase: I6J59_18755; purine-nucleoside/S-methyl-5'-thioadenosine phosphorylase / adenosine deaminase: pgeF.
Step 3: Guanine <=> Xanthine. Guanine + H2O <=> Xanthine + Ammonia (R01676, EC 3.5.4.3). Catalysed by guanine deaminase: I6J59_14225.
Step 4: Xanthine <=> Urate. Reaction R02103 or R02107. No gene is listed for this step.

## Reaction sequence 55 (genes listed for only part of it)
Step 1: 3-Phospho-D-glycerate <=> 3-Phosphonooxypyruvate. 3-Phospho-D-glycerate + NAD+ <=> 3-Phosphonooxypyruvate + NADH + H+ (R01513, EC 1.1.1.95). Catalysed by D-3-phosphoglycerate dehydrogenase / 2-oxoglutarate reductase: I6J59_17905.
Step 2: 3-Phosphonooxypyruvate <=> O-Phospho-L-serine. O-Phospho-L-serine + 2-Oxoglutarate <=> 3-Phosphonooxypyruvate + L-Glutamate (R04173, EC 2.6.1.52). Catalysed by phosphoserine aminotransferase: serC (I6J59_17910).
Step 3: O-Phospho-L-serine <=> L-Serine. Reaction R00582. No gene is listed for this step.

## Reaction sequence 56 (genes listed for only part of it)
Step 1: L-Arginine <=> Agmatine. L-Arginine <=> Agmatine + CO2 (R00566, EC 4.1.1.19). Catalysed by arginine decarboxylase: speA (I6J59_02110).
Step 2: Agmatine <=> Putrescine. Reaction R01157. No gene is listed for this step.
Step 3: New starting compound: S-Adenosyl-L-methionine <=> S-Adenosylmethioninamine. S-Adenosyl-L-methionine + H+ <=> S-Adenosylmethioninamine + CO2 (R00178, EC 4.1.1.50). Catalysed by S-adenosylmethionine decarboxylase: I6J59_16315.
Step 4: S-Adenosylmethioninamine + Putrescine <=> Spermidine. Reaction R01920. No gene is listed for this step.

## Reaction sequence 57 (genes listed for only part of it)
Step 1: Propanoyl-CoA <=> (S)-Methylmalonyl-CoA. Reaction R01859. No gene is listed for this step.
Step 2: (S)-Methylmalonyl-CoA <=> (R)-Methylmalonyl-CoA. (R)-Methylmalonyl-CoA <=> (S)-Methylmalonyl-CoA (R02765, EC 5.1.99.1). Catalysed by methylmalonyl-CoA/ethylmalonyl-CoA epimerase: mce (I6J59_15075).
Step 3: (R)-Methylmalonyl-CoA <=> Succinyl-CoA (R00833, EC 5.4.99.2). Catalysed by methylmalonyl-CoA mutase: scpA (I6J59_03585), mutA (I6J59_03590).

## Reaction sequence 58
Step 1: Starch <=> D-Glucose 1-phosphate. Starch + Orthophosphate <=> Amylose + D-Glucose 1-phosphate (R02111, EC 2.4.1.1). Catalysed by glycogen phosphorylase/synthase: glgP.
Step 2: D-Glucose 1-phosphate <=> D-Glucose 6-phosphate (R08639, EC 5.4.2.2). Catalysed by phosphoglucomutase: I6J59_05920.

## Reaction sequence 59 (genes listed for only part of it)
Step 1: Sedoheptulose 7-phosphate <=> D-glycero-alpha-D-manno-Heptose 7-phosphate (R09769, EC 5.3.1.28). Catalysed by D-sedoheptulose 7-phosphate isomerase: lpcA.
Step 2: D-glycero-alpha-D-manno-Heptose 7-phosphate <=> D-glycero-alpha-D-manno-Heptose 1,7-bisphosphate. Reaction R09770. No gene is listed for this step.
Step 3: D-glycero-alpha-D-manno-Heptose 1,7-bisphosphate <=> D-glycero-alpha-D-manno-Heptose 1-phosphate. D-glycero-alpha-D-manno-Heptose 1,7-bisphosphate + H2O <=> D-glycero-alpha-D-manno-Heptose 1-phosphate + Orthophosphate (R09771, EC 3.1.3.83). Catalysed by D-glycero-D-manno-heptose 1,7-bisphosphate phosphatase: I6J59_13505.
Step 4: D-glycero-alpha-D-manno-Heptose 1-phosphate <=> GDP-D-glycero-alpha-D-manno-heptose. Reaction R09772. No gene is listed for this step.

## Reaction sequence 60 (genes listed for only part of it)
Step 1: D-Glucose 1-phosphate <=> CDP-glucose. CTP + D-Glucose 1-phosphate <=> Diphosphate + CDP-glucose (R00956, EC 2.7.7.33). Catalysed by glucose-1-phosphate cytidylyltransferase: rfbF (I6J59_14355).
Step 2: CDP-glucose <=> CDP-4-dehydro-6-deoxy-D-glucose. CDP-glucose <=> CDP-4-dehydro-6-deoxy-D-glucose + H2O (R02426, EC 4.2.1.45). Catalysed by CDP-glucose 4,6-dehydratase: rfbG (I6J59_14350).
Step 3: CDP-4-dehydro-6-deoxy-D-glucose <=> CDP-4-dehydro-3,6-dideoxy-D-glucose. Reaction R03391 or R03392. No gene is listed for this step.
Step 4: CDP-4-dehydro-3,6-dideoxy-D-glucose <=> CDP-abequose. Reaction R08711. No gene is listed for this step.

## Reaction sequence 61 (genes listed for only part of it)
Step 1: 1,6-Anhydro-N-acetyl-beta-muramate <=> N-Acetylmuramic acid 6-phosphate. Reaction R12755. No gene is listed for this step.
Step 2: N-Acetylmuramic acid 6-phosphate <=> N-Acetylmuramate. Reaction R11785. No gene is listed for this step.
Step 3: N-Acetylmuramate <=> N-Acetylmuramic acid alpha-1-phosphate. N-Acetylmuramate + ATP <=> N-Acetylmuramic acid alpha-1-phosphate + ADP (R11024, EC 2.7.1.221). Catalysed by N-acetylmuramate 1-kinase: I6J59_18170.
Step 4: N-Acetylmuramic acid alpha-1-phosphate <=> UDP-N-acetylmuramate. N-Acetylmuramic acid alpha-1-phosphate + UTP <=> UDP-N-acetylmuramate + Diphosphate (R11025, EC 2.7.7.99). Catalysed by N-acetyl-alpha-D-muramate 1-phosphate uridylyltransferase: I6J59_10620.

## Further reactions
- Hexanoyl-CoA <=> trans-Hex-2-enoyl-CoA. Hexanoyl-CoA + FAD <=> trans-Hex-2-enoyl-CoA + FADH2 (R04751, EC 1.3.8.1). Catalysed by butyryl-CoA dehydrogenase: I6J59_05565.
- 3-Oxohexanoyl-CoA <=> Butanoyl-CoA + Acetyl-CoA. Acetyl-CoA + Butanoyl-CoA <=> CoA + 3-Oxohexanoyl-CoA (R01177, EC 2.3.1.9). Catalysed by acetyl-CoA C-acetyltransferase: I6J59_05570.
- Butanoyl-CoA <=> Crotonoyl-CoA. Butanoyl-CoA + FAD <=> FADH2 + Crotonoyl-CoA (R01175, EC 1.3.8.1). Catalysed by butyryl-CoA dehydrogenase: I6J59_05565.
- Crotonoyl-CoA <=> (S)-3-Hydroxybutanoyl-CoA. (S)-3-Hydroxybutanoyl-CoA <=> Crotonoyl-CoA + H2O (R03026, EC 4.2.1.150). Catalysed by short-chain-enoyl-CoA hydratase: I6J59_05415.
- Acetoacetyl-CoA <=> Acetyl-CoA. 2 Acetyl-CoA <=> CoA + Acetoacetyl-CoA (R00238, EC 2.3.1.9). Catalysed by acetyl-CoA C-acetyltransferase: I6J59_05570.
- 3-Oxopropanoate <=> 3-Hydroxypropanoate. 3-Hydroxypropanoate + NADP+ <=> 3-Oxopropanoate + NADPH + H+ (R09289, EC 1.1.1.-). Catalysed by 3-hydroxy acid dehydrogenase / malonic semialdehyde reductase: I6J59_10270.
- Succinyl-CoA <=> Succinate semialdehyde. Succinyl-CoA + NADPH + H+ <=> Succinate semialdehyde + NADP+ + CoA (R09280, EC 1.2.1.76). Catalysed by succinate-semialdehyde dehydrogenase: I6J59_04655.
- 4-Hydroxybutyryl-CoA <=> Crotonoyl-CoA. 4-Hydroxybutyryl-CoA <=> Crotonoyl-CoA + H2O (R10782, EC 4.2.1.120). Catalysed by 4-hydroxybutyryl-CoA dehydratase / vinylacetyl-CoA-Delta-isomerase: I6J59_04675.
- Dolichyl phosphate <=> Dolichyl beta-D-glucosyl phosphate. UDP-glucose + Dolichyl phosphate <=> UDP + Dolichyl beta-D-glucosyl phosphate (R01005, EC 2.4.1.117). Catalysed by dolichyl-phosphate beta-glucosyltransferase: I6J59_13930.
- (2S)-Ethylmalonyl-CoA <=> (2R)-Ethylmalonyl-CoA (R09979, EC 5.1.99.1). Catalysed by methylmalonyl-CoA/ethylmalonyl-CoA epimerase: mce.
- 2-Oxoglutarate <=> L-Glutamate. L-Glutamate + NADP+ + H2O <=> 2-Oxoglutarate + Ammonia + NADPH + H+ (R00248, EC 1.4.1.13, 1.4.1.4). Catalysed by glutamate dehydrogenase (NADP+): gdhA (I6J59_04445); glutamate synthase (NADPH) small chain: I6J59_15235.
- D-Erythrose 4-phosphate + Glycerone phosphate <=> Sedoheptulose 1,7-bisphosphate. Sedoheptulose 1,7-bisphosphate <=> Glycerone phosphate + D-Erythrose 4-phosphate (R01829, EC 4.1.2.13). Catalysed by fructose-bisphosphate aldolase, class II: I6J59_05100; fructose-bisphosphate aldolase, class I: I6J59_08485.
- 5'-Methylthioadenosine <=> 5-Methylthio-D-ribose. 5'-Methylthioadenosine + H2O <=> Adenine + 5-Methylthio-D-ribose (R01401, EC 3.2.2.9). Catalysed by adenosylhomocysteine nucleosidase: I6J59_07570.
- 5'-Methylthioadenosine <=> S-Methyl-5-thio-D-ribose 1-phosphate. 5'-Methylthioadenosine + Orthophosphate <=> Adenine + S-Methyl-5-thio-D-ribose 1-phosphate (R01402, EC 2.4.2.28). Catalysed by purine-nucleoside/S-methyl-5'-thioadenosine phosphorylase / adenosine deaminase: pgeF.
- S-Methyl-5-thio-D-ribose 1-phosphate <=> S-Methyl-5-thio-D-ribulose 1-phosphate (R04420, EC 5.3.1.23). Catalysed by methylthioribose-1-phosphate isomerase: mtnA (I6J59_00215).
- Sirohydrochlorin <=> Cobalt-sirohydrochlorin. Sirohydrochlorin + Cobalt ion <=> Cobalt-sirohydrochlorin + 2 H+ (R05807, EC 4.99.1.3). Catalysed by sirohydrochlorin cobaltochelatase: I6J59_04935.
- Cobalt-sirohydrochlorin <=> Cobalt-factor III. Cobalt-sirohydrochlorin + S-Adenosyl-L-methionine <=> Cobalt-factor III + S-Adenosyl-L-homocysteine (R05808, EC 2.1.1.151). Catalysed by precorrin-2/cobalt-factor-2 C20-methyltransferase: cobI (I6J59_04880).
- Cobalt-precorrin 5B <=> Cobalt-precorrin 6. Cobalt-precorrin 5B + S-Adenosyl-L-methionine <=> Cobalt-precorrin 6 + S-Adenosyl-L-homocysteine (R07773, EC 2.1.1.195). Catalysed by cobalt-precorrin-5B (C1)-methyltransferase: I6J59_04910.
- Cobalt-dihydro-precorrin 6 <=> Cobalt-precorrin 7. Cobalt-dihydro-precorrin 6 + S-Adenosyl-L-methionine <=> Cobalt-precorrin 7 + S-Adenosyl-L-homocysteine + CO2 (R07774, EC 2.1.1.196). Catalysed by precorrin-6B C5,15-methyltransferase / cobalt-precorrin-6B C5,C15-methyltransferase: I6J59_04920.
- Cobalt-precorrin 7 <=> Cobalt-precorrin 8. Cobalt-precorrin 7 + S-Adenosyl-L-methionine <=> Cobalt-precorrin 8 + S-Adenosyl-L-homocysteine (R07775, EC 2.1.1.289). Catalysed by precorrin-6B C5,15-methyltransferase / cobalt-precorrin-6B C5,C15-methyltransferase: I6J59_04920.
- Cobyrinate <=> Cob(II)yrinate a,c diamide. Cobyrinate + 2 L-Glutamine + 2 ATP + 2 H2O <=> Cob(II)yrinate a,c diamide + 2 L-Glutamate + 2 ADP + 2 Orthophosphate (R05815, EC 6.3.5.11). Catalysed by cobyrinic acid a,c-diamide synthase: I6J59_04975.
- (S)-3-Methyl-2-oxopentanoic acid <=> L-Isoleucine. L-Isoleucine + 2-Oxoglutarate <=> (S)-3-Methyl-2-oxopentanoic acid + L-Glutamate (R02199, EC 2.6.1.42). Catalysed by branched-chain amino acid aminotransferase: I6J59_12190.
- L-2-Aminoadipate <=> 2-Oxoadipate. L-2-Aminoadipate + 2-Oxoglutarate <=> 2-Oxoadipate + L-Glutamate (R01939, EC 2.6.1.39). Catalysed by 2-aminoadipate transaminase: I6J59_02615.
- Precorrin 2 <=> Precorrin 3A. S-Adenosyl-L-methionine + Precorrin 2 <=> S-Adenosyl-L-homocysteine + Precorrin 3A + H+ (R03948, EC 2.1.1.130). Catalysed by precorrin-2/cobalt-factor-2 C20-methyltransferase: cobI.
- Precorrin 6Y <=> Precorrin 8X. 2 S-Adenosyl-L-methionine + Precorrin 6Y <=> 2 S-Adenosyl-L-homocysteine + Precorrin 8X + CO2 (R05149, EC 2.1.1.132). Catalysed by precorrin-6B C5,15-methyltransferase / cobalt-precorrin-6B C5,C15-methyltransferase: I6J59_04920.
- Hydrogenobyrinate <=> Hydrogenobyrinate a,c diamide. Hydrogenobyrinate + 2 L-Glutamine + 2 ATP + 2 H2O <=> Hydrogenobyrinate a,c diamide + 2 Orthophosphate + 2 L-Glutamate + 2 ADP (R05224, EC 6.3.5.9). Catalysed by cobyrinic acid a,c-diamide synthase: I6J59_04975.
- Hydrogenobyrinate a,c diamide <=> Cob(II)yrinate a,c diamide. Hydrogenobyrinate a,c diamide + Cobalt ion + ATP + H2O <=> Cob(II)yrinate a,c diamide + Orthophosphate + ADP + H+ (R05227, EC 6.6.1.2). Catalysed by cobaltochelatase CobN: I6J59_02455.
- D-Glycerate <=> 2-Phospho-D-glycerate. D-Glycerate + ATP <=> 2-Phospho-D-glycerate + ADP (R08572, EC 2.7.1.165). Catalysed by glycerate 2-kinase: I6J59_12200.
- L-Glutamate <=> L-Glutamyl-tRNA(Glu). tRNA(Glu) + L-Glutamate + ATP <=> L-Glutamyl-tRNA(Glu) + Diphosphate + AMP (R05578, EC 6.1.1.17). Catalysed by glutamyl-tRNA synthetase: I6J59_02850.
- Hydroxymethylbilane <=> Uroporphyrinogen III. Hydroxymethylbilane <=> Uroporphyrinogen III + H2O (R03165, EC 4.2.1.75). Catalysed by uroporphyrinogen-III synthase: I6J59_02980.
- 2-Phosphoglycolate <=> Glycolate. 2-Phosphoglycolate + H2O <=> Glycolate + Orthophosphate (R01334, EC 3.1.3.18). Catalysed by phosphoglycolate phosphatase: I6J59_02750, I6J59_07485.
- Glyoxylate + L-Glutamate <=> 2-Oxoglutarate + Glycine. Glycine + 2-Oxoglutarate <=> Glyoxylate + L-Glutamate (R00372, EC 2.6.1.-). Catalysed by 2-aminoadipate transaminase: I6J59_02615.
- Glyoxylate <=> Glycine. L-Alanine + Glyoxylate <=> Pyruvate + Glycine (R00369, EC 2.6.1.-). Catalysed by 2-aminoadipate transaminase: I6J59_02615.
- Uridine <=> alpha-D-Ribose 1-phosphate. Uridine + Orthophosphate <=> Uracil + alpha-D-Ribose 1-phosphate (R01876, EC 2.4.2.3). Catalysed by uridine phosphorylase: I6J59_05940.
- 2-Methoxy-6-all-trans-polyprenyl-1,4-benzoquinol <=> 5-Methoxy-2-methyl-3-(all-trans-polyprenyl)benzene-1,4-diol. S-Adenosyl-L-methionine + 2-Methoxy-6-all-trans-polyprenyl-1,4-benzoquinol <=> S-Adenosyl-L-homocysteine + 5-Methoxy-2-methyl-3-(all-trans-polyprenyl)benzene-1,4-diol (R09737, EC 2.1.1.201). Catalysed by demethylmenaquinone methyltransferase / 2-methoxy-6-polyprenyl-1,4-benzoquinol methylase: ubiE.
- D-Glucuronate <=> L-Gulonate. L-Gulonate + NADP+ <=> D-Glucuronate + NADPH + H+ (R01481, EC 1.1.1.2). Catalysed by alcohol dehydrogenase (NADP+): I6J59_02155.
- N-Succinyl-2-L-amino-6-oxoheptanedioate <=> N-Succinyl-LL-2,6-diaminoheptanedioate. N-Succinyl-LL-2,6-diaminoheptanedioate + 2-Oxoglutarate <=> N-Succinyl-2-L-amino-6-oxoheptanedioate + L-Glutamate (R04475, EC 2.6.1.17). Catalysed by acetylornithine/N-succinyldiaminopimelate aminotransferase: I6J59_04280.
- L-Cystathionine <=> L-Homocysteine. L-Cystathionine + H2O <=> L-Homocysteine + Ammonia + Pyruvate (R01286, EC 4.4.1.13). Catalysed by cysteine-S-conjugate beta-lyase: I6J59_03575.
- L-Homocysteine <=> L-Methionine. 5-Methyltetrahydrofolate + L-Homocysteine <=> Tetrahydrofolate + L-Methionine (R00946, EC 2.1.1.13). Catalysed by 5-methyltetrahydrofolate--homocysteine methyltransferase: metH (I6J59_10575).
- (3S)-3-Hydroxyadipyl-CoA <=> 3-Oxoadipyl-CoA. (3S)-3-Hydroxyadipyl-CoA + NAD+ <=> 3-Oxoadipyl-CoA + NADH + H+ (R06941, EC 1.1.1.157). Catalysed by 3-hydroxybutyryl-CoA dehydrogenase: I6J59_05420.
- ADP <=> dADP. dADP + Thioredoxin disulfide + H2O <=> Thioredoxin + ADP (R02017, EC 1.17.4.1). Catalysed by ribonucleoside-diphosphate reductase alpha chain: I6J59_01485.
- GDP <=> dGDP. dGDP + Thioredoxin disulfide + H2O <=> GDP + Thioredoxin (R02019, EC 1.17.4.1). Catalysed by ribonucleoside-diphosphate reductase alpha chain: I6J59_01485.
- CDP <=> dCDP. dCDP + Thioredoxin disulfide + H2O <=> Thioredoxin + CDP (R02024, EC 1.17.4.1). Catalysed by ribonucleoside-diphosphate reductase alpha chain: I6J59_01485.
- UDP <=> dUDP. dUDP + Thioredoxin disulfide + H2O <=> Thioredoxin + UDP (R02018, EC 1.17.4.1). Catalysed by ribonucleoside-diphosphate reductase alpha chain: I6J59_01485.
- L-Leucine <=> 4-Methyl-2-oxopentanoate. L-Leucine + 2-Oxoglutarate <=> 4-Methyl-2-oxopentanoate + L-Glutamate (R01090, EC 2.6.1.42). Catalysed by branched-chain amino acid aminotransferase: I6J59_12190.

This pathway is Metabolic pathways - Butyricimonas virosa.
KEGG pathway bvir01100
